One subsystem of EMBL GEMs Neisseria meningitidis MC58, a genome-scale metabolic model of Neisseria meningitidis MC58: 22 reactions and 10 genes.
The model file names no subsystems; reactions are grouped by the subsystem or pathway that their identifiers have in BiGG, VMH, KEGG or MetaCyc, so a group may be only a fragment of its pathway.

1. Homoserine O trans acetylase, EC 2.3.1.31
   Acetyl-CoA + L-Homoserine <-> CoA + O Acetyl L homoserine  (cytosol)
   Genes: NP_273977.1 and NP_273978.1

2. O acetylhomoserine  thiol  lyase, EC 2.5.1.49
   Hydrogen sulfide + O Acetyl L homoserine -> Acetate + H+ + L-Homocysteine  (cytosol)
   Genes: NP_273844.1

3. Methionine synthase, EC 2.1.1.13
   5-Methyltetrahydrofolate + L-Homocysteine -> H+ + L-Methionine + 5,6,7,8-Tetrahydrofolate  (cytosol)
   Genes: NP_273982.1

4. Methionine adenosyltransferase, EC 2.5.1.6
   ATP + H2O + L-Methionine -> S-Adenosyl-L-methionine + Phosphate + Diphosphate  (cytosol)
   Genes: NP_274796.1

5. Cytosine 5 methyltransferase, EC 2.1.1.37
   S-Adenosyl-L-methionine + Cytosine <-> S-Adenosyl-L-homocysteine + H+ + 5-Methylcytosine  (cytosol)
   Genes: NP_273868.1

6. S-adenosylhomocysteine nucleosidase, EC 3.2.2.9
   S-Adenosyl-L-homocysteine + H2O -> Adenine + S-Ribosyl-L-homocysteine  (cytosol)
   Genes: NP_273809.1

7. S-ribosylhomocysteine cleavage enzyme, EC 4.4.1.21
   S-Ribosyl-L-homocysteine -> 4,5-dihydroxy-2,3-pentanedione + L-Homocysteine  (cytosol)
   Genes: NP_274974.1

8. 4,5-dihydroxy-2,3-pentanedione cyclization (spontaneous)
   4,5-dihydroxy-2,3-pentanedione -> (2R,4S)-2-methyl-2,4-dihydroxydihydrofuran-3-one  (cytosol)
   Genes: none (spontaneous)

9. (2R,4S)-2-methyl-2,3,3,4-tetrahydroxytetrahydrofuran synthesis (spontaneous)
   H2O + (2R,4S)-2-methyl-2,4-dihydroxydihydrofuran-3-one -> (2R,4S)-2-methyl-2,3,3,4-tetrahydroxytetrahydrofuran  (cytosol)
   Genes: none (spontaneous)

10. METS, EC 2.1.1.13
   5-Methyltetrahydrofolate + L-Homocysteine -> L-Methionine + 5,6,7,8-Tetrahydrofolate  (cytosol)
   Genes: NP_273982.1

11. Methionine g lyase, EC 4.4.1.11
   H2O + L-Methionine -> 2-Oxobutanoate + Ammonium + Methanethiol  (cytosol)
   Genes: NP_274615.1

12. Methionine oxidation (spontaneous)
   Hydrogen peroxide + L-Methionine -> H2O + L-Methionine Sulfoxide  (cytosol)
   Genes: none (spontaneous)

13. L-methionine-S-oxide reductase, EC 1.8.4.14
   L-Methionine Sulfoxide + Reduced thioredoxin -> H2O + L-Methionine + Oxidized thioredoxin  (cytosol)
   Genes: NP_273110.1

14. Methionine oxidation 2 (spontaneous)
   Hydrogen peroxide + L-Methionine -> H2O + L-methionine-R-sulfoxide  (cytosol)
   Genes: none (spontaneous)

15. L-methionine-R-sulfoxide reductase, EC 1.8.4.14
   L-methionine-R-sulfoxide + Reduced thioredoxin -> H2O + L-Methionine + Oxidized thioredoxin  (cytosol)
   Genes: NP_273110.1

16. Metb1, EC 2.5.1.48
   L-Cysteine + O Acetyl L homoserine -> Acetate + L-Cystathionine + H+  (cytosol)
   Genes: NP_273844.1

17. Cystathionine g lyase, EC 4.4.1.1
   L-Cystathionine + H2O -> 2-Oxobutanoate + L-Cysteine + Ammonium  (cytosol)
   Genes: NP_273844.1

18. O-succinylhomoserine lyase (L-cysteine), EC 2.5.1.48
   L-Cysteine + O-Succinyl-L-homoserine -> L-Cystathionine + H+ + Succinate  (cytosol)
   Genes: NP_273844.1

19. Cystathionine b-lyase, EC 4.4.1.8
   L-Cystathionine + H2O -> L-Homocysteine + Ammonium + Pyruvate  (cytosol)
   Genes: NP_274615.1

20. Homoserine O-succinyltransferase, EC 2.3.1.46
   L-Homoserine + Succinyl-CoA -> CoA + O-Succinyl-L-homoserine  (cytosol)

21. O-succinylhomoserine lyase (H2S), EC 2.5.1.48
   Hydrogen sulfide + O-Succinyl-L-homoserine -> H+ + L-Homocysteine + Succinate  (cytosol)
   Genes: NP_273844.1

22. O succinylhomoserine lyase  elimination   reversible, EC 4.2.99.9
   H2O + O-Succinyl-L-homoserine -> 2-Oxobutanoate + H+ + Ammonium + Succinate  (cytosol)
   Genes: NP_273844.1

Genes: NP_273809.1, NP_273844.1, NP_274615.1, NP_273868.1, NP_273977.1, NP_273978.1, NP_274796.1, NP_273982.1, NP_273110.1, NP_274974.1

Subsystem: Methionine Metabolism